Amino sugar and nucleotide sugar metabolism in an organism or community that the file does not name
Subsystem of Neuro SBML fbc format (chaplenf/microBiome-v2.1), a genome-scale metabolic model of an organism or community that the file does not name. It holds 14 reactions and 13 genes.
The model file names no subsystems; reactions are grouped by the subsystem or pathway that their identifiers have in BiGG, VMH, KEGG or MetaCyc, so a group may be only a fragment of its pathway.

1. Hexosaminidase, EC 3.2.1.52
   H2O + Chitobiose → 2 N-Acetyl-D-glucosamine  (cytosol)
   Genes: peg__SBML_DOT__2216

2. rxn00354, EC 1.1.1.-
   H2O + 2 NADH_C21H27N7O14P2 + UDP-galactose ⇌ 2 NADH + 3 H+ + UDPgalacturonate  (cytosol)

3. 2-Deoxyinosine-5-triphosphate pyrophosphohydrolase, EC 2.7.7.43
   CTP + NeuNGc → PPi + CMP-NeuNGc  (cytosol)
   Genes: peg__SBML_DOT__1507

4. D-Glucosamine 1-phosphate 1,6-phosphomutase, EC 5.4.2.10
   D-Glucosamine1-phosphate ⇌ D-Glucosamine phosphate  (cytosol)
   Genes: peg__SBML_DOT__1816 or peg__SBML_DOT__514

5. Acetyl-CoA:D-glucosamine-1-phosphate N-acetyltransferase, EC 2.3.1.157
   Acetyl-CoA + D-Glucosamine1-phosphate → CoA + H+ + N-Acetyl-D-glucosamine1-phosphate  (cytosol)
   Genes: peg__SBML_DOT__201

6. UTP:N-acetyl-alpha-D-glucosamine-1-phosphate uridylyltransferase, EC 2.7.7.23
   UTP + N-Acetyl-D-glucosamine1-phosphate ⇌ PPi + UDP-N-acetylglucosamine  (cytosol)
   Genes: peg__SBML_DOT__201

7. Phosphoenolpyruvate:UDP-N-acetyl-D-glucosamine, EC 2.5.1.7
   UDP-N-acetylglucosamine + Phosphoenolpyruvate ⇌ Phosphate + H+ + UDP-N-acetylglucosamine enolpyruvate  (cytosol)
   Genes: peg__SBML_DOT__1773

8. UDP-N-acetylmuramate:NADP+ oxidoreductase, EC 1.1.1.158, 1.3.1.98
   NADPH + H+ + UDP-N-acetylglucosamine enolpyruvate → NADP + UDP-MurNAc  (cytosol)
   Genes: peg__SBML_DOT__965

9. UDP-N-acetyl-D-glucosamine 4-epimerase, EC 5.1.3.2, 5.1.3.7
   UDP-N-acetylglucosamine ⇌ UDP-N-acetyl-D-galactosamine  (cytosol)
   Genes: peg__SBML_DOT__484 or peg__SBML_DOT__657

10. rxn04703, EC 1.1.1.-
   H2O + 2 NADH_C21H27N7O14P2 + UDP-N-acetyl-D-galactosamine → 2 NADH + 3 H+ + UDP-N-acetyl-D-galactosaminuronic acid  (cytosol)
   Genes: peg__SBML_DOT__2175

11. UDP-N-acetyl-D-glucosamine 2-epimerase, EC 5.1.3.14
   UDP-N-acetylglucosamine ⇌ UDP-N-acetyl-D-mannosamine  (cytosol)
   Genes: peg__SBML_DOT__2150 or peg__SBML_DOT__470

12. UDP-N-acetyl-D-glucosamine 2-epimerase, EC 3.2.1.183, 5.1.3.14
   H2O + UDP-N-acetylglucosamine ⇌ UDP + N-Acetyl-D-mannosamine  (cytosol)
   Genes: peg__SBML_DOT__2150 or peg__SBML_DOT__470

13. N-Acetylneuraminate pyruvate-lyase (pyruvate-phosphorylating), EC 2.5.1.56, 4.1.3.19
   H2O + Phosphoenolpyruvate + N-Acetyl-D-mannosamine → Phosphate + H+ + Neu5Ac  (cytosol)
   Genes: peg__SBML_DOT__1508

14. CTP:N-acylneuraminate cytidylyltransferase, EC 2.7.7.43
   CTP + Neu5Ac → PPi + CMP-N-acetylneuraminate  (cytosol)
   Genes: peg__SBML_DOT__1507